JX_bin_5_pep (JianfengLiu1/Biohydrogen_GEMs_iMeta): Valine, leucine and isoleucine degradation
Organism: an organism or community that the file does not name
5 reactions and 8 genes.
The model file names no subsystems; reactions are grouped by the subsystem or pathway that their identifiers have in BiGG, VMH, KEGG or MetaCyc, so a group may be only a fragment of its pathway.

- Trans-2-Methylbut-2-enoyl-CoA + H2O -> (S)-3-Hydroxy-2-methylbutyryl-CoA in the cytosol. 2 Methylprop 2 enoyl CoA  2 Methylbut 2 enoyl CoA (EC 4.2.1.17), encoded by JX_bin_5_GM000994 or JX_bin_5_GM001262 or JX_bin_5_GM001714.
- (S)-3-Hydroxy-2-methylbutyryl-CoA + NAD+ <-> 2-Methyl-3-acetoacetyl-CoA + H+ + NADH in the cytosol. 3 hydroxyacyl CoA dehydrogenase  2 Methylacetoacetyl CoA (EC 1.1.1.178, 1.1.1.35), encoded by JX_bin_5_GM000622 or JX_bin_5_GM000977 or JX_bin_5_GM001714.
- 2-Methyl-3-acetoacetyl-CoA + CoA -> Acetyl-CoA + Propanoyl-CoA in the cytosol. 2-Methylacetyl-CoA thiolase (EC 2.3.1.16, 2.3.1.9), encoded by JX_bin_5_GM000613 or JX_bin_5_GM000621 or JX_bin_5_GM001994.
- 3-Methyl-2-oxobutanoate + CoA + NAD+ -> CO2 + Isobutyryl-CoA + NADH in the cytosol. 2-oxoisovalerate dehydrogenase (acylating; 3-methyl-2-oxobutanoate) (EC 1.2.1.25), no gene assigned.
- (S)-3-Methyl-2-oxopentanoate + CoA + NAD+ -> 2-Methylbutanoyl-CoA + CO2 + NADH in the cytosol. 2-oxoisovalerate dehydrogenase (acylating; 3-methyl-2-oxopentanoate) (EC 1.2.1.25), no gene assigned.